Organism: Odoribacter splanchnicus DSM 20712
Category: Metabolite Pathway / Metabolic
Propagated by homology from SMP0653491

Summary
The metabolism of 1-Acyl-sn-glycero-3-phosphoethanolamine compounds represents a tightly coordinated sequence of biosynthetic and degradative processes that connect lipid metabolism with central carbon pathways such as glycolysis. The pathway typically begins with the formation of glycerol 3-phosphate, generated through the NADPH-dependent reduction of dihydroxyacetone phosphate (DHAP) by glycerol-3-phosphate dehydrogenase, linking the lipid pathway to glycolytic intermediates. This glycerol 3-phosphate then serves as a foundational scaffold for phospholipid biosynthesis. In the first acylation step, glycerol-3-phosphate acyltransferase transfers an acyl group from a corresponding acyl-CoA (such as lauroyl-, myristoyl-, or palmitoyl-CoA) to the sn-1 position, producing a lysophosphatidic acid (LysoPA) species. A second acyl chain, typically unsaturated, is added at the sn-2 position by 1-acylglycerol-3-phosphate O-acyltransferase, forming a fully acylated phosphatidic acid (PA). This PA is then activated by CDP-diglyceride synthetase using cytidine triphosphate (CTP) to yield CDP-diacylglycerol (CDP-DG), a key intermediate in the biosynthesis of phospholipids. Through the action of phosphatidylserine synthase, L-serine is incorporated to form phosphatidylserine (PS), which is subsequently decarboxylated by phosphatidylserine decarboxylase to produce phosphatidylethanolamine (PE). This PE can then undergo N-acylation of its ethanolamine headgroup, catalyzed by phospholipase A1, which transfers an additional acyl group (often saturated) from an acyl-CoA to form 1-Acyl-sn-glycero-3-phosphoethanolamine (N-acyl-PE). At this point, the N-acyl-PE molecule may function as a membrane-associated signaling or structural lipid. However, it can also be routed back into central metabolism. Glycerophosphoryl diester phosphodiesterase hydrolyzes the compound to yield 1-acyl-sn-glycerol 3-phosphate, ethanolamine, and a proton. The liberated ethanolamine is further catabolized by ethanolamine ammonia-lyase, which converts it into acetaldehyde and ammonia. Acetaldehyde is then oxidized by acetaldehyde dehydrogenase in the presence of NAD⁺ and Coenzyme A to form acetyl-CoA, a core metabolic intermediate that feeds directly into the TCA cycle or glycolysis via the acetyl-CoA.

Pathway: 1-Acyl-sn-glycero-3-phosphoethanolamine (N-C18:0) metabolism (SMP0679873)